One subsystem of iCZ946 (ecunha1996/model_analysis), a genome-scale metabolic model of an organism or community that the file does not name: 6 reactions and 5 genes.

- trans,trans-Farnesyl diphosphate + Isopentenyl diphosphate => Diphosphate + trans,trans,cis-Geranylgeranyl diphosphate in the cytoplasm. trans,trans,cis-geranylgeranyl diphosphate synthase (EC 2.5.1.31), encoded by maker_Scaffold_504-augustus-gene-0.24.
- 7 Isopentenyl diphosphate + trans,trans,cis-Geranylgeranyl diphosphate => Dehydrodolichol diphosphate + 7 Diphosphate in the cytoplasm. dehydrodolichol diphosphate synthase (EC 2.5.1.-), encoded by genemark_Scaffold_366-abinit-gene-0.45.
- Dehydrodolichol diphosphate + H+ + NADH => Dolichyl diphosphate + NAD+ in the cytoplasm. dehydrodolichol diphosphate saturase, encoded by maker_Scaffold_504-augustus-gene-0.24.
- Geranyl diphosphate + 7 Isopentenyl diphosphate => 7 H+ + 7 Diphosphate + all-trans-Nonaprenyl diphosphate in the chloroplast. all-trans-nonaprenyl-diphosphate synthase (geranyl diphosphate) (EC 2.5.1.84), encoded by maker_Scaffold_685-augustus-gene-0.118.
- Geranylgeranyl diphosphate + 5 Isopentenyl diphosphate => 5 H+ + 5 Diphosphate + all-trans-Nonaprenyl diphosphate in the chloroplast. all-trans-nonaprenyl-diphosphate synthase (geranylgeranyl diphosphate) (EC 2.5.1.85), encoded by maker_Scaffold_685-augustus-gene-0.118.
- trans,trans-Farnesyl diphosphate + 5 Isopentenyl diphosphate => 5 H+ + 5 Diphosphate + all-trans-Octaprenyl diphosphate in the chloroplast. octaprenyl pyrophosphate synthase (EC 2.5.1.90), encoded by (maker_Scaffold_685-augustus-gene-0.118) or (maker_Scaffold_439-augustus-gene-0.170) or (genemark_Scaffold_1696-abinit-gene-0.4).

Subsystem: Terpenoid backbone biosynthesis